Cardiolipin Biosynthesis CL(10:0/11:0/i-13:0/25:0) (SMP0176270)

Organism: Homo sapiens
Category: Metabolite Pathway / Metabolic

Summary
Cardiolipin (CL) is an important component of the inner mitochondrial membrane where it constitutes about 20% of the total lipid composition. It is essential for the optimal function of numerous enzymes that are involved in mitochondrial energy metabolism (Wikipedia). Cardiolipin biosynthesis occurs mainly in the mitochondria, but there also exists an alternative synthesis route for CDP-diacylglycerol that takes place in the endoplasmic reticulum. This second route may supplement this pathway. All membrane-localized enzymes are coloured dark green in the image. First, dihydroxyacetone phosphate (or glycerone phosphate) from glycolysis is used by the cytosolic enzyme glycerol-3-phosphate dehydrogenase [NAD(+)] to synthesize sn-glycerol 3-phosphate. Second, the mitochondrial outer membrane enzyme glycerol-3-phosphate acyltransferase esterifies an acyl-group to the sn-1 position of sn-glycerol 3-phosphate to form 1-acyl-sn-glycerol 3-phosphate (lysophosphatidic acid or LPA). Third, the enzyme 1-acyl-sn-glycerol-3-phosphate acyltransferase converts LPA into phosphatidic acid (PA or 1,2-diacyl-sn-glycerol 3-phosphate) by esterifying an acyl-group to the sn-2 position of the glycerol backbone. PA is then transferred to the inner mitochondrial membrane to continue cardiolipin synthesis. Fourth, magnesium-dependent phosphatidate cytidylyltransferase catalyzes the conversion of PA into CDP-diacylglycerol. Fifth, CDP-diacylglycerol--glycerol-3-phosphate 3-phosphatidyltransferase synthesizes phosphatidylglycerophosphate (PGP). Sixth, phosphatidylglycerophosphatase and protein-tyrosine phosphatase dephosphorylates PGP to form phosphatidylglycerol (PG). Last, cardiolipin synthase catalyzes the synthesis of cardiolipin by transferring a phosphatidyl group from a second CDP-diacylglycerol to PG. It requires a divalent metal cation cofactor.

Reactions among these elements
1. Dihydroxyacetone phosphate + NADH => Glycerol 3-phosphate + NAD; enzyme: Glycerol-3-phosphate dehydrogenase [NAD(+)], cytoplasmic (GPD1)
2. Decanoyl-CoA + Glycerol 3-phosphate => Coenzyme A + LysoPA(10:0/0:0); enzyme: Glycerol-3-phosphate acyltransferase (GPAM), glycerol-3-phosphate acyltransferase

Proteins
Glycerol-3-phosphate dehydrogenase [NAD(+)], cytoplasmic (GPD1, P21695); 1-Acyl-sn-glycerol-3-phosphate acyltransferase epsilon (AGPAT5, Q9NUQ2); Phosphatidate cytidylyltransferase 2 (CDS2, O95674); CDP-diacylglycerol--glycerol-3-phosphate 3-phosphatidyltransferase, mitochondrial (PGS1, Q32NB8); Phosphatidylglycerophosphatase and protein-tyrosine phosphatase 1 (PTPMT1, Q8WUK0); Cardiolipin synthase (CRLS1, Q9UJA2); Glycerol-3-phosphate acyltransferase

Genes in the diagram
GPAM

Metabolites
Coenzyme A; Cytidine monophosphate; Cytidine triphosphate; Decanoyl-CoA; Dihydroxyacetone phosphate; Glycerol 3-phosphate; Hydrogen Ion; LysoPA(10:0/0:0); NAD; NADH; PG(16:0/16:0); Phosphate; Pyrophosphate; Undecanoyl-CoA; Water

References
PMID 16678169, PMID 21173190, PMID 22409430, PMID 16460752, PMID 24549054, PMID 7772607, PMID 14702039, PMID 17974005